One subsystem of Prokaryote_Universal (emmamglass/reconstructor), a genome-scale metabolic model of an organism or community that the file does not name: 8 reactions.
The model file names no subsystems; reactions are grouped by the subsystem or pathway that their identifiers have in BiGG, VMH, KEGG or MetaCyc, so a group may be only a fragment of its pathway.

reaction | equation | compartment | EC | gene rule | PMID
Disproportionating Enzyme | Maltose + Amylotriose ⇌ beta-D-Glucose + Maltotetraose | cytosol | 2.4.1.25 | - | -
Disproportionating Enzyme | Maltose + Amylotriose ⇌ beta-D-Glucose + Maltotetraose | cytosol | 2.4.1.25 | - | -
4-alpha-glucanotransferase | Maltose + Amylotriose ⇌ beta-D-Glucose + Maltotetraose | cytosol | 2.4.1.25 | - | -
4-alpha-glucanotransferase | Maltose + Amylotriose ⇌ beta-D-Glucose + Maltotetraose | cytosol | 2.4.1.25 | - | -
Maltodextrin Phosphorylase | Phosphate + Maltotetraose ⇌ Glucose-1-phosphate + Amylotriose | cytosol | 2.4.1.1 | - | -
Maltodextrin Phosphorylase | Phosphate + Maltotetraose ⇌ Glucose-1-phosphate + Amylotriose | cytosol | 2.4.1.1 | - | -
RXN0-5182 | Phosphate + Maltotetraose ⇌ Glucose-1-phosphate + Amylotriose | cytosol | 2.4.1.1 | - | -
RXN0-5183 | H2O + Amylotriose ⇌ Maltose + ALPHA-D-GLUCOSE | cytosol | 3.2.1.20 | - | -

Subsystem: glycogen degradation I